biotin biosynthesis from 8-amino-7-oxononanoate II in an organism or community that the file does not name
Subsystem of output_orthofinder_from_UTI89 (PaulineGHG/aucomana), a genome-scale metabolic model of an organism or community that the file does not name. It holds 3 reactions and 3 genes.

1. putative dethiobiotin synthetase
   (7R,8S)-diaminononanoate + CO2 + ATP => dethiobiotin + phosphate + ADP + 3 H+  (cytosol)
   Genes: (ECIAI1_1643) or (ECIAI1_0813)

2. biotin synthase
   S-adenosyl-L-methionine + a sulfurated + dethiobiotin + 2 a reduced [2Fe-2S] ferredoxin + H+ => an unsulfurated + 4,5-secobiotin + 5'-deoxyadenosine + L-methionine + 2 an oxidized [2Fe-2S] ferredoxin  (cytosol)
   Genes: ECIAI1_0810

3. biotin synthase
   S-adenosyl-L-methionine + 4,5-secobiotin => biotin + 5'-deoxyadenosine + L-methionine + H+  (cytosol)
   Genes: ECIAI1_0810

Genes: ECIAI1_1643, ECIAI1_0813, ECIAI1_0810